AGORA 1.03 Eubacterium hallii DSM 3353: Heme synthesis
Organism: Eubacterium hallii DSM 3353
5 reactions and 4 genes.

1. Coproporphyrinogen Oxidase (O2 Required) (CPPPGO), EC 1.3.3.3
   Coproporphyrinogen III + 2 H+ + O2 -> 2 CO2 + 2 H2O + Protoporphyrinogen IX  (cytosol)
   Genes: 411469.3.peg.1631

2. glutamate-1-semialdehyde aminotransferase (G1SAT), EC 5.4.3.8
   L-Glutamate 1-semialdehyde <-> 5-Amino-4-oxopentanoate  (cytosol)
   Genes: 411469.3.peg.23

3. Porphobilinogen Synthase (PPBNGS), EC 4.2.1.24
   2 5-Amino-4-oxopentanoate -> 2 H2O + H+ + Porphobilinogen  (cytosol)
   Genes: 411469.3.peg.4

4. Hydroxymethylbilane Synthase (HMBS), EC 2.5.1.61, 4.3.1.8
   H2O + 4 Porphobilinogen -> Hydroxymethylbilane + 4 Ammonium  (cytosol)
   Genes: 411469.3.peg.19

5. Uroporphyrinogen-Iii Synthase (UPP3S), EC 4.2.1.75
   Hydroxymethylbilane -> H2O + Uroporphyrinogen III  (cytosol)

Genes: 411469.3.peg.1631, 411469.3.peg.23, 411469.3.peg.19, 411469.3.peg.4